Porphyrin metabolism - Pseudomonas putida KT2440
KEGG pathway ppu00860
Organism: Pseudomonas putida KT2440 (Prokaryotes > Bacteria > other Gammaproteobacteria > Pseudomonas)
Genes are placed on KEGG's reference pathway by orthology. The organism may not use every step.
Class: Metabolism > Metabolism of cofactors and vitamins

Porphyrins are a group of chemical compounds with the backbone ring structure consisting of four linked pyrrole units. Metal complexes of porphyrins, as well as those of corrinoids with the one-carbon shorter ring structure, play important biological roles. They include iron-containing heme, magnesium-containing chlorophyll, nickel-containing coenzyme F430 and cobalt-containing cobamide (such as vitamin B12 coenzyme) as shown in this map.

Heme biosynthesis, plants and bacteria, glutamate => heme (module M00121, complete in this genome):
1. L-Glutamate => L-Glutamyl-tRNA(Glu). tRNA(Glu) + L-Glutamate + ATP <=> L-Glutamyl-tRNA(Glu) + Diphosphate + AMP (R05578, EC 6.1.1.17). Catalysed by glutamyl-tRNA synthetase: gltX (PP_1977).
2. L-Glutamyl-tRNA(Glu) => (S)-4-Amino-5-oxopentanoate. L-Glutamyl-tRNA(Glu) + NADPH + H+ <=> (S)-4-Amino-5-oxopentanoate + tRNA(Glu) + NADP+ (R04109, EC 1.2.1.70). Catalysed by glutamyl-tRNA reductase: hemA (PP_0732).
3. (S)-4-Amino-5-oxopentanoate => 5-Aminolevulinate. 5-Aminolevulinate <=> (S)-4-Amino-5-oxopentanoate (R02272, EC 5.4.3.8). Catalysed by glutamate-1-semialdehyde 2,1-aminomutase: hemL (PP_4784).
4. 5-Aminolevulinate => Porphobilinogen. 2 5-Aminolevulinate <=> Porphobilinogen + 2 H2O (R00036, EC 4.2.1.24). Catalysed by porphobilinogen synthase: hemB (PP_2913), hemBB (PP_3322).
5. Porphobilinogen => Hydroxymethylbilane. 4 Porphobilinogen + H2O <=> Hydroxymethylbilane + 4 Ammonia (R00084, EC 2.5.1.61). Catalysed by hydroxymethylbilane synthase: hemC (PP_0186).
6. Hydroxymethylbilane => Uroporphyrinogen III. Hydroxymethylbilane <=> Uroporphyrinogen III + H2O (R03165, EC 4.2.1.75). Catalysed by uroporphyrinogen-III synthase: hemD (PP_0187).
7. Uroporphyrinogen III => Coproporphyrinogen III. Uroporphyrinogen III <=> Coproporphyrinogen III + 4 CO2 (R03197, EC 4.1.1.37). Catalysed by uroporphyrinogen decarboxylase: hemE (PP_5074).
8. Coproporphyrinogen III => Protoporphyrinogen IX. Coproporphyrinogen III + Oxygen <=> Protoporphyrinogen IX + 2 CO2 + 2 H2O (R03220, EC 1.3.3.3). Catalysed by coproporphyrinogen III oxidase: hemF (PP_0073). Alternatively: Coproporphyrinogen III + 2 S-Adenosyl-L-methionine <=> Protoporphyrinogen IX + 2 CO2 + 2 L-Methionine + 2 5'-Deoxyadenosine (R06895, EC 1.3.98.3). Catalysed by oxygen-independent coproporphyrinogen III oxidase: hemN (PP_4264).
9. Protoporphyrinogen IX => Protoporphyrin. Protoporphyrinogen IX + 3 Acceptor <=> Protoporphyrin + 3 Reduced acceptor (R12605, EC 1.3.99.-). Catalysed by protoporphyrinogen IX oxidase: PP_0431.
10. Protoporphyrin => Heme. Protoporphyrin + Fe2+ <=> Heme + 2 H+ (R00310, EC 4.98.1.1). Catalysed by protoporphyrin/coproporphyrin ferrochelatase: hemH (PP_0744).

Cobalamin biosynthesis, cobyrinate a,c-diamide => cobalamin (module M00122, complete in this genome):
1. Cob(II)yrinate a,c diamide => Adenosyl cobyrinate a,c diamide. 2 ATP + 2 Cob(II)yrinate a,c diamide + [Reduced NADPH---hemoprotein reductase] <=> 2 Triphosphate + 2 Adenosyl cobyrinate a,c diamide + [Oxidized NADPH---hemoprotein reductase] (R12184, EC 2.5.1.17). Catalysed by cob(I)alamin adenosyltransferase: pduO (PP_1349); cob(I)alamin adenosyltransferase: cobO (PP_1672).
2. Adenosyl cobyrinate a,c diamide => Adenosyl cobyrinate hexaamide. Adenosyl cobyrinate a,c diamide + 4 L-Glutamine + 4 ATP + 4 H2O <=> Adenosyl cobyrinate hexaamide + 4 L-Glutamate + 4 Orthophosphate + 4 ADP (R05225, EC 6.3.5.10). Catalysed by adenosylcobyric acid synthase: cobQ (PP_1677).
3. Adenosyl cobyrinate hexaamide => Adenosyl cobinamide. ATP + Adenosyl cobyrinate hexaamide + (R)-1-Aminopropan-2-ol <=> ADP + Orthophosphate + Adenosyl cobinamide (R07302, EC 6.3.1.10). Catalysed by cobalamin biosynthesis protein CobC: cobC (PP_1676); adenosylcobinamide-phosphate synthase: cobD (PP_1675).
4. Adenosyl cobinamide => Adenosyl cobinamide phosphate. Adenosyl cobinamide + ATP <=> Adenosyl cobinamide phosphate + ADP (R05221, EC 2.7.1.156). Catalysed by adenosylcobinamide kinase / adenosylcobinamide-phosphate guanylyltransferase: cobP (PP_1678). Alternatively: Adenosyl cobinamide + GTP <=> Adenosyl cobinamide phosphate + GDP (R06558, EC 2.7.1.156). Catalysed by adenosylcobinamide kinase / adenosylcobinamide-phosphate guanylyltransferase: cobP.
* Alternative to steps 3-4: Adenosyl cobyrinate hexaamide => Adenosyl cobinamide phosphate. Adenosyl cobyrinate hexaamide + D-1-Aminopropan-2-ol O-phosphate + ATP <=> Adenosyl cobinamide phosphate + ADP + Orthophosphate (R06529, EC 6.3.1.10). Catalysed by cobalamin biosynthesis protein CobC: cobC; adenosylcobinamide-phosphate synthase: cobD.
5. Adenosyl cobinamide phosphate => Adenosine-GDP-cobinamide. Adenosyl cobinamide phosphate + GTP <=> Adenosine-GDP-cobinamide + Diphosphate (R05222, EC 2.7.7.62). Catalysed by adenosylcobinamide kinase / adenosylcobinamide-phosphate guanylyltransferase: cobP.
6. New starting compound: Dimethylbenzimidazole => N1-(5-Phospho-alpha-D-ribosyl)-5,6-dimethylbenzimidazole. Nicotinate D-ribonucleotide + Dimethylbenzimidazole <=> Nicotinate + N1-(5-Phospho-alpha-D-ribosyl)-5,6-dimethylbenzimidazole + H+ (R04148, EC 2.4.2.21). Catalysed by nicotinate-nucleotide--dimethylbenzimidazole phosphoribosyltransferase: cobU (PP_1679).
7. N1-(5-Phospho-alpha-D-ribosyl)-5,6-dimethylbenzimidazole => alpha-Ribazole. N1-(5-Phospho-alpha-D-ribosyl)-5,6-dimethylbenzimidazole + H2O <=> alpha-Ribazole + Orthophosphate (R04594, EC 3.1.3.73). Catalysed by alpha-ribazole phosphatase: PP_1680.
8. Adenosine-GDP-cobinamide + alpha-Ribazole => Cobamide coenzyme. Cobamide coenzyme + GMP <=> Adenosine-GDP-cobinamide + alpha-Ribazole (R05223, EC 2.7.8.26). Catalysed by adenosylcobinamide-GDP ribazoletransferase: cobS (PP_1681).

Siroheme biosynthesis, glutamyl-tRNA => siroheme (module M00846, complete in this genome):
1. L-Glutamyl-tRNA(Glu) => (S)-4-Amino-5-oxopentanoate. Reaction R04109 (hemA), as in step 2 of module M00121.
2. (S)-4-Amino-5-oxopentanoate => 5-Aminolevulinate. Reaction R02272 (hemL), as in step 3 of module M00121.
3. 5-Aminolevulinate => Porphobilinogen. Reaction R00036 (hemB, hemBB), as in step 4 of module M00121.
4. Porphobilinogen => Hydroxymethylbilane. Reaction R00084 (hemC), as in step 5 of module M00121.
5. Hydroxymethylbilane => Uroporphyrinogen III. Reaction R03165 (hemD), as in step 6 of module M00121.
6. Uroporphyrinogen III => Precorrin 2. 2 S-Adenosyl-L-methionine + Uroporphyrinogen III <=> 2 S-Adenosyl-L-homocysteine + Precorrin 2 (R03194, EC 2.1.1.107). Catalysed by uroporphyrin-III C-methyltransferase / precorrin-2 dehydrogenase / sirohydrochlorin ferrochelatase: cysG (PP_3999); uroporphyrin-III C-methyltransferase: cobA (PP_2090); uroporphyrin-III C-methyltransferase: PP_0188.
7. Precorrin 2 => Sirohydrochlorin. Precorrin 2 + NAD+ <=> Sirohydrochlorin + NADH + H+ (R03947, EC 1.3.1.76). Catalysed by uroporphyrin-III C-methyltransferase / precorrin-2 dehydrogenase / sirohydrochlorin ferrochelatase: cysG.
8. Sirohydrochlorin => Siroheme. Siroheme + 2 H+ <=> Fe2+ + Sirohydrochlorin (R02864, EC 4.99.1.4). Catalysed by uroporphyrin-III C-methyltransferase / precorrin-2 dehydrogenase / sirohydrochlorin ferrochelatase: cysG.

Cobalamin biosynthesis, anaerobic, uroporphyrinogen III => sirohydrochlorin => cobyrinate a,c-diamide (module M00924, partly present):
1. Uroporphyrinogen III => Precorrin 2. Reaction R03194 (cysG, cobA, PP_0188), as in step 6 of module M00846.
2. Precorrin 2 => Sirohydrochlorin. Reaction R03947 (cysG), as in step 7 of module M00846.
3. Sirohydrochlorin => Cobalt-sirohydrochlorin. Reaction R05807. No gene is listed for this step.
4. Cobalt-sirohydrochlorin => Cobalt-factor III. Cobalt-sirohydrochlorin + S-Adenosyl-L-methionine <=> Cobalt-factor III + S-Adenosyl-L-homocysteine (R05808, EC 2.1.1.151). Catalysed by precorrin-2/cobalt-factor-2 C20-methyltransferase: cobI (PP_4827).
5. Cobalt-factor III => Cobalt-precorrin 4. S-Adenosyl-L-methionine + Cobalt-factor III + Reduced acceptor <=> S-Adenosyl-L-homocysteine + Cobalt-precorrin 4 + Acceptor (R11580, EC 2.1.1.272). Catalysed by cobalt-precorrin 5A hydrolase / cobalt-factor III methyltransferase / precorrin-3B C17-methyltransferase: cobJ (PP_4826).
6. Cobalt-precorrin 4 => Cobalt-precorrin 5A. Cobalt-precorrin 4 + S-Adenosyl-L-methionine <=> Cobalt-precorrin 5A + S-Adenosyl-L-homocysteine (R05810, EC 2.1.1.271). Catalysed by precorrin-4/cobalt-precorrin-4 C11-methyltransferase: cobM (PP_3410).
7. Cobalt-precorrin 5A => Cobalt-precorrin 5B. Cobalt-precorrin 5A + H2O <=> Cobalt-precorrin 5B + Acetaldehyde (R07772, EC 3.7.1.12). Catalysed by cobalt-precorrin 5A hydrolase: PP_3409; cobalt-precorrin 5A hydrolase / cobalt-factor III methyltransferase / precorrin-3B C17-methyltransferase: cobJ.
8. Cobalt-precorrin 5B => Cobalt-precorrin 6. Cobalt-precorrin 5B + S-Adenosyl-L-methionine <=> Cobalt-precorrin 6 + S-Adenosyl-L-homocysteine (R07773, EC 2.1.1.195). Catalysed by cobalt-precorrin-5B (C1)-methyltransferase: cbiD (PP_4831).
9. Cobalt-precorrin 6 => Cobalt-dihydro-precorrin 6. Cobalt-precorrin 6 + NADH + H+ <=> Cobalt-dihydro-precorrin 6 + NAD+ (R05812, EC 1.3.1.106). Catalysed by precorrin-6A/cobalt-precorrin-6A reductase: cobK (PP_4832).
10. Cobalt-dihydro-precorrin 6 => Cobalt-precorrin 7. Cobalt-dihydro-precorrin 6 + S-Adenosyl-L-methionine <=> Cobalt-precorrin 7 + S-Adenosyl-L-homocysteine + CO2 (R07774, EC 2.1.1.196). Catalysed by precorrin-6B C5,15-methyltransferase / cobalt-precorrin-6B C5,C15-methyltransferase: cobL (PP_4830).
11. Cobalt-precorrin 7 => Cobalt-precorrin 8. Cobalt-precorrin 7 + S-Adenosyl-L-methionine <=> Cobalt-precorrin 8 + S-Adenosyl-L-homocysteine (R07775, EC 2.1.1.289). Catalysed by precorrin-6B C5,15-methyltransferase / cobalt-precorrin-6B C5,C15-methyltransferase: cobL.
12. Cobalt-precorrin 8 <=> Cobyrinate (R05814, EC 5.4.99.60). Catalysed by precorrin-8X/cobalt-precorrin-8 methylmutase: cobH (PP_4828).
13. Cobyrinate => Cob(II)yrinate a,c diamide. Cobyrinate + 2 L-Glutamine + 2 ATP + 2 H2O <=> Cob(II)yrinate a,c diamide + 2 L-Glutamate + 2 ADP + 2 Orthophosphate (R05815, EC 6.3.5.11). Catalysed by cobyrinic acid a,c-diamide synthase: cobB (PP_1673).

Cobalamin biosynthesis, aerobic, uroporphyrinogen III => precorrin 2 => cobyrinate a,c-diamide (module M00925, partly present):
1. Uroporphyrinogen III => Precorrin 2. Reaction R03194 (cysG, cobA, PP_0188), as in step 6 of module M00846.
2. Precorrin 2 => Precorrin 3A. S-Adenosyl-L-methionine + Precorrin 2 <=> S-Adenosyl-L-homocysteine + Precorrin 3A + H+ (R03948, EC 2.1.1.130). Catalysed by precorrin-2/cobalt-factor-2 C20-methyltransferase: cobI.
3. Precorrin 3A => Precorrin 3B. Precorrin 3A + Oxygen + NADH + H+ <=> Precorrin 3B + NAD+ + H2O (R05217, EC 1.14.13.83). Catalysed by precorrin-3B synthase: cobG (PP_4829).
4. Precorrin 3B => Precorrin 4. S-Adenosyl-L-methionine + Precorrin 3B <=> S-Adenosyl-L-homocysteine + Precorrin 4 (R05180, EC 2.1.1.131). Catalysed by cobalt-precorrin 5A hydrolase / cobalt-factor III methyltransferase / precorrin-3B C17-methyltransferase: cobJ.
5. Precorrin 4 => Precorrin 5. S-Adenosyl-L-methionine + Precorrin 4 <=> S-Adenosyl-L-homocysteine + Precorrin 5 (R05181, EC 2.1.1.133). Catalysed by precorrin-4/cobalt-precorrin-4 C11-methyltransferase: cobM.
6. Precorrin 5 => Precorrin 6X. Precorrin 6X + Acetate + S-Adenosyl-L-homocysteine <=> Precorrin 5 + S-Adenosyl-L-methionine + H2O (R05219, EC 2.1.1.152). Catalysed by precorrin-6A synthase: PP_3763.
7. Precorrin 6X => Precorrin 6Y. Precorrin 6Y + NADP+ <=> Precorrin 6X + NADPH + H+ (R05150, EC 1.3.1.54). Catalysed by precorrin-6A/cobalt-precorrin-6A reductase: cobK.
8. Precorrin 6Y => Precorrin 8X. 2 S-Adenosyl-L-methionine + Precorrin 6Y <=> 2 S-Adenosyl-L-homocysteine + Precorrin 8X + CO2 (R05149, EC 2.1.1.132). Catalysed by precorrin-6B C5,15-methyltransferase / cobalt-precorrin-6B C5,C15-methyltransferase: cobL.
9. Precorrin 8X <=> Hydrogenobyrinate (R05177, EC 5.4.99.61). Catalysed by precorrin-8X/cobalt-precorrin-8 methylmutase: cobH.
10. Hydrogenobyrinate => Hydrogenobyrinate a,c diamide. Hydrogenobyrinate + 2 L-Glutamine + 2 ATP + 2 H2O <=> Hydrogenobyrinate a,c diamide + 2 Orthophosphate + 2 L-Glutamate + 2 ADP (R05224, EC 6.3.5.9). Catalysed by cobyrinic acid a,c-diamide synthase: cobB.
11. Hydrogenobyrinate a,c diamide => Cob(II)yrinate a,c diamide. Hydrogenobyrinate a,c diamide + Cobalt ion + ATP + H2O <=> Cob(II)yrinate a,c diamide + Orthophosphate + ADP + H+ (R05227, EC 6.6.1.2). Catalysed by cobaltochelatase CobN: cobN (PP_3507).

Further reactions:
* Coproporphyrin III => Fe-coproporphyrin III. Fe-coproporphyrin III + 2 H+ <=> Coproporphyrin III + Fe2+ (R11329, EC 4.99.1.9). Catalysed by protoporphyrin/coproporphyrin ferrochelatase: hemH.
* Cob(I)yrinate a,c diamide => Adenosyl cobyrinate a,c diamide. Cob(I)yrinate a,c diamide + ATP <=> Adenosyl cobyrinate a,c diamide + Triphosphate (R05220, EC 2.5.1.17). Catalysed by cob(I)alamin adenosyltransferase: pduO; cob(I)alamin adenosyltransferase: cobO.
* Uroporphyrinogen I => Coproporphyrinogen I. Uroporphyrinogen I <=> Coproporphyrinogen I + 4 CO2 (R04972, EC 4.1.1.37). Catalysed by uroporphyrinogen decarboxylase: hemE.
* Protoporphyrin => Magnesium protoporphyrin. ATP + Protoporphyrin + Magnesium cation + H2O <=> ADP + Orthophosphate + Magnesium protoporphyrin + 2 H+ (R03877, EC 6.6.1.1). Catalysed by magnesium chelatase subunit I: PP_3506.
* Fe2+ => Fe3+. Oxygen + 4 Fe2+ + 4 H+ <=> 4 Fe3+ + 2 H2O (R00078, EC 1.16.3.1). Catalysed by bacterioferritin: bfr-I (PP_0482), bfr-II (PP_1082), PP_4856.
* Heme => Heme O. Heme + H2O + trans,trans-Farnesyl diphosphate <=> Heme O + Diphosphate (R07411, EC 2.5.1.141). Catalysed by heme o synthase: PP_0110, cyoE (PP_0816).
* Heme O => Heme A. Heme O + H2O + 2 Acceptor <=> Heme A + 2 Reduced acceptor (R07412, EC 1.17.99.9). Catalysed by heme a synthase: PP_0109.
* Heme => Biliverdin-IX-delta + Fe2+. Heme + 3 Reduced acceptor + 3 Oxygen <=> Biliverdin-IX-delta + CO + Fe2+ + 3 Acceptor + 3 H2O (R11816, EC 1.14.99.58). Catalysed by heme oxygenase (biliverdin-IX-beta and delta-forming): hemO (PP_1005), PP_2582; heme oxygenase (biliverdin-IX-beta and delta-forming): PP_1358.
* Heme => Biliverdin-IX-beta + Fe2+. Heme + 3 Reduced acceptor + 3 Oxygen <=> Biliverdin-IX-beta + CO + Fe2+ + 3 Acceptor + 3 H2O (R11817, EC 1.14.99.58). Catalysed by heme oxygenase (biliverdin-IX-beta and delta-forming): hemO, PP_2582; heme oxygenase (biliverdin-IX-beta and delta-forming): PP_1358.
* Cob(I)alamin => Cobamide coenzyme. ATP + Cob(I)alamin <=> Triphosphate + Cobamide coenzyme (R01492, EC 2.5.1.17). Catalysed by cob(I)alamin adenosyltransferase: pduO; cob(I)alamin adenosyltransferase: cobO.
* Cobinamide => Adenosyl cobinamide. ATP + Cobinamide <=> Triphosphate + Adenosyl cobinamide (R07268, EC 2.5.1.17). Catalysed by cob(I)alamin adenosyltransferase: pduO; cob(I)alamin adenosyltransferase: cobO.

Modules complete in this genome:
* Heme biosynthesis, plants and bacteria, glutamate => heme (M00121)
* Cobalamin biosynthesis, cobyrinate a,c-diamide => cobalamin (M00122)
* Siroheme biosynthesis, glutamyl-tRNA => siroheme (M00846)
